SRR9205756.asm1 (Gibbons-Lab/2021_microbiome_course_data): Valine, leucine, and isoleucine metabolism
Organism: an organism or community that the file does not name
22 reactions and 23 genes.
The model file names no subsystems; reactions are grouped by the subsystem or pathway that their identifiers have in BiGG, VMH, KEGG or MetaCyc, so a group may be only a fragment of its pathway.

1. L 3 aminoisobutyrate transaminase
   L-Alanine + (S)-Methylmalonate semialdehyde <-> L-3-Amino-isobutanoate + Pyruvate  (cytosol)
   Genes: k141_16_97

2. 2-aceto-2-hydroxybutanoate synthase, EC 2.2.1.6
   2-Oxobutanoate + H+ + Pyruvate -> (S)-2-Aceto-2-hydroxybutanoate + CO2  (cytosol)
   Genes: k141_33_142 or k141_66_13 or k141_99_67 or (k141_33_142 and k141_82_167) or (k141_66_13 and k141_82_167)

3. Ketol-acid reductoisomerase (2-Acetolactate), EC 1.1.1.86
   (S)-2-Aceto-2-hydroxybutanoate + H+ + NADPH <-> (R)-2,3-Dihydroxy-3-methylpentanoate + NADP+  (cytosol)
   Genes: k141_33_139

4. Dihydroxy-acid dehydratase (2,3-dihydroxy-3-methylpentanoate), EC 4.2.1.9
   (R)-2,3-Dihydroxy-3-methylpentanoate -> (S)-3-Methyl-2-oxopentanoate + H2O  (cytosol)
   Genes: k141_33_143

5. Isoleucine transaminase, EC 2.6.1.42
   2-Oxoglutarate + L-Isoleucine <-> (S)-3-Methyl-2-oxopentanoate + L-Glutamate  (cytosol)
   Genes: k141_61_59

6. Leucine transaminase, EC 2.6.1.42, 2.6.1.6, 2.6.1.67
   2-Oxoglutarate + L-Leucine <-> 4-Methyl-2-oxopentanoate + L-Glutamate  (cytosol)
   Genes: k141_61_59

7. Leucine transaminase (irreversible), EC 2.6.1.42, 2.6.1.6, 2.6.1.67
   4-Methyl-2-oxopentanoate + L-Glutamate -> 2-Oxoglutarate + L-Leucine  (cytosol)
   Genes: k141_61_100

8. Valine transaminase, EC 2.6.1.42, 2.6.1.6
   2-Oxoglutarate + L-Valine <-> 3-Methyl-2-oxobutanoate + L-Glutamate  (cytosol)
   Genes: k141_108_41 or k141_61_59

9. 2-isopropylmalate synthase, EC 2.3.3.13
   3-Methyl-2-oxobutanoate + Acetyl-CoA + H2O -> 3-Carboxy-3-hydroxy-4-methylpentanoate + CoA + H+  (cytosol)
   Genes: k141_62_2 or k141_62_5

10. 2-isopropylmalate hydratase, EC 4.2.1.33
   2-Isopropylmaleate + H2O <-> 3-Carboxy-3-hydroxy-4-methylpentanoate  (cytosol)
   Genes: k141_62_3 or k141_62_4 or (k141_62_3 and k141_62_4)

11. Valine-pyruvate aminotransferase, EC 2.6.1.66
   3-Methyl-2-oxobutanoate + L-Alanine <-> Pyruvate + L-Valine  (cytosol)
   Genes: k141_26_227 or k141_70_23

12. Acetolactate synthase, EC 2.2.1.6
   H+ + 2 Pyruvate -> (S)-2-Acetolactate + CO2  (cytosol)
   Genes: k141_33_142 or k141_66_13 or k141_99_67 or (k141_33_142 and k141_82_167) or (k141_66_13 and k141_82_167)

13. Ketol-acid reductoisomerase (2,3-dihydroxy-3-methylbutanoate), EC 1.1.1.383, 1.1.1.86
   (R)-2,3-Dihydroxy-3-methylbutanoate + NADP+ <-> (S)-2-Acetolactate + H+ + NADPH  (cytosol)
   Genes: k141_33_139

14. Dihydroxy-acid dehydratase (2,3-dihydroxy-3-methylbutanoate), EC 4.2.1.9
   (R)-2,3-Dihydroxy-3-methylbutanoate -> 3-Methyl-2-oxobutanoate + H2O  (cytosol)
   Genes: k141_33_143

15. IBHH
   2 methylbutyraldehyde + NADH <-> H+ + Isobutanol + NAD+  (cytosol)
   Genes: k141_26_281

16. 3-isopropylmalate dehydrogenase, EC 1.1.1.85
   3-Carboxy-2-hydroxy-4-methylpentanoate + NAD+ -> 3-Carboxy-4-methyl-2-oxopentanoate + H+ + NADH  (cytosol)
   Genes: k141_33_135 or k141_62_6

17. 2-Oxo-4-methyl-3-carboxypentanoate decarboxylation, EC 1.1.1.85
   3-Carboxy-4-methyl-2-oxopentanoate + H+ -> 4-Methyl-2-oxopentanoate + CO2  (cytosol)
   Genes: k141_33_135 or k141_62_6 (can also be spontaneous)

18. 3-isopropylmalate dehydratase, EC 4.2.1.33
   3-Carboxy-2-hydroxy-4-methylpentanoate <-> 2-Isopropylmaleate + H2O  (cytosol)
   Genes: k141_62_3 or k141_62_4 or (k141_62_3 and k141_62_4)

19. Isovaleryl CoA synthetase
   3-Methylbutanoic acid + ATP + CoA -> AMP + Isovaleryl-CoA + Diphosphate  (cytosol)
   Genes: k141_3_366

20. MB2CFO
   FAD + 2-methylbutanoyl-CoA -> Trans-2-Methylbut-2-enoyl-CoA + FADH2 + 4 H+  (cytosol)
   Genes: k141_66_24

21. L-threonine deaminase, EC 4.3.1.19
   L-Threonine -> 2-Oxobutanoate + Ammonium  (cytosol)
   Genes: k141_33_142 or k141_82_88 or k141_99_86

22. Isoleucine biosynthesi step i
   2-Oxobutanoate + Hydroxy ethyl Thiamin diphosphate -> (S)-2-Aceto-2-hydroxybutanoate + Thiamine diphosphate  (cytosol)
   Genes: k141_33_142

Genes: k141_16_97, k141_33_142, k141_66_13, k141_99_67, k141_82_167, k141_33_143, k141_26_281, k141_61_59, k141_33_135, k141_62_6, k141_62_3, k141_62_4, k141_62_2, k141_62_5, k141_3_366, k141_33_139, k141_61_100, k141_66_24, k141_82_88, k141_99_86, k141_108_41, k141_26_227, k141_70_23